One subsystem of Model Exported from COBRA Toolbox (duartetorreserick/Genome-scale_metabolic_reconstruction), a genome-scale metabolic model of an organism or community that the file does not name: 3 reactions and 3 genes.
The model file names no subsystems; reactions are grouped by the subsystem or pathway that their identifiers have in BiGG, VMH, KEGG or MetaCyc, so a group may be only a fragment of its pathway.

1. carbamate hydro-lyase
   2 H+ + carbamate → CO2 + ammonium  (cytosol)

2. ATP:carbamate phosphotransferase
   ATP + carbamate ⇌ ADP + carbamoyl phosphate  (cytosol)
   Genes: G_PHVUL.009G147600 [PHVUL.009G147600] or G_PHVUL.005G137400 [PHVUL.005G137400]

3. Carbamoyl-phosphate:L-ornithine carbamoyltransferase, EC 2.1.3.3
   L-ornithine + carbamoyl phosphate ⇌ H+ + phosphate + L-citrulline  (cytosol)
   Genes: G_PHVUL.009G059600 [PHVUL.009G059600]

Subsystem: L-arginine degradation V (arginine deiminase pathway)